Phenylobacterium-zucineum (paromita98/RECONSTRUCTION-OF-GENOME-SCALE-METABOLIC-MODEL): L-valine degradation I
Organism: Phenylobacterium zucineum
21 reactions and 14 genes.

1. L-Leucine:2-oxoglutarate aminotransferase, EC 2.6.1.42
   2-Oxoglutarate + L-Leucine <=> L-Glutamate + 4MOP  (cytosol)
   Genes: NC_011144_1_2259604_2258531 or NC_011144_1_2675833_2674814

2. L-Valine:2-oxoglutarate aminotransferase, EC 2.6.1.42
   2-Oxoglutarate + L-Valine <=> L-Glutamate + 3-Methyl-2-oxobutanoate  (cytosol)
   Genes: NC_011144_1_2259604_2258531 or NC_011144_1_2675833_2674814

3. L-Isoleucine:2-oxoglutarate aminotransferase, EC 2.6.1.42
   2-Oxoglutarate + L-Isoleucine <=> L-Glutamate + 3MOP  (cytosol)
   Genes: NC_011144_1_2259604_2258531 or NC_011144_1_2675833_2674814

4. L-3-Amino-isobutanoate:2-oxoglutarate aminotransferase, EC 2.6.1.22
   2-Oxoglutarate + L-3-Amino-isobutyrate <=> L-Glutamate + 3-Oxo-2-methylpropanoate  (cytosol)
   Genes: NC_011144_1_2235084_2233807

5. 2-Methyl-3-oxopropanoate:NAD+ oxidoreductase (CoA-propanoylating), EC 1.2.1.27
   NAD + CoA + 3-Oxo-2-methylpropanoate => CO2 + NADH + Propionyl-CoA  (cytosol)
   Genes: NC_011144_1_202662_204116 or NC_011144_1_2230148_2228694 or NC_011144_1_2827536_2826124 or NC_011144_1_3263137_3261725 or NC_011144_1_3468647_3470119

6. 3-Hydroxy-2-methylpropanoate:NAD+ oxidoreductase, EC 1.1.1.31
   NAD + 3-Hydroxyisobutyrate <=> H+ + NADH + 3-Oxo-2-methylpropanoate  (cytosol)
   Genes: NC_011144_1_1883576_1882701

7. 3-Oxopropanoate:NAD+ oxidoreductase (decarboxylating, CoA-acetylating), EC 1.2.1.27
   H2O + NAD + CoA + 3-Oxo-2-methylpropanoate => H+ + NADH + H2CO3 + Propionyl-CoA  (cytosol)
   Genes: NC_011144_1_202662_204116 or NC_011144_1_2230148_2228694 or NC_011144_1_2827536_2826124 or NC_011144_1_3263137_3261725 or NC_011144_1_3468647_3470119

8. (S)-3-methyl-2-oxopentanoate:NAD+ 2-oxidoreductase (CoA-methylbutanoylating), EC 1.2.1.25
   NAD + CoA + 3MOP => CO2 + NADH + 2-Methylbutyryl-CoA  (cytosol)
   Genes: NC_011144_1_1953383_1952433 or NC_011144_1_2394185_2395129

9. 3-methyl-2-oxobutanoate:NAD+ oxidoreductase (CoA-mehtylpropanoylating), EC 1.2.1.25
   NAD + CoA + 3-Methyl-2-oxobutanoate => CO2 + NADH + Isobutyryl-CoA  (cytosol)
   Genes: NC_011144_1_1953383_1952433 or NC_011144_1_2394185_2395129

10. 4-methyl-2-oxopentanoate:NAD+ oxidoreductase (CoA-mehtylpropanoylating), EC 1.2.1.25
   NAD + CoA + 4MOP => CO2 + NADH + Isovaleryl-CoA  (cytosol)
   Genes: NC_011144_1_1953383_1952433 or NC_011144_1_2394185_2395129

11. (S)-3-Hydroxybutanoyl-CoA hydro-lyase, EC 4.2.1.150
   (S)-3-Hydroxybutyryl-CoA <=> H2O + Crotonyl-CoA  (cytosol)

12. (3R)-3-Hydroxybutanoyl-CoA hydro-lyase, EC 4.2.1.150
   (R)-3-Hydroxybutanoyl-CoA <=> H2O + Crotonyl-CoA  (cytosol)

13. rxn03874, EC 4.2.1.150
   H+ + H2O + Crotonyl-CoA <=> 3-Hydroxybutanoyl-CoA  (cytosol)

14. rxn02260, EC 3.1.2.4
   H2O + 3-Hydroxypropanoyl-CoA => 2 H+ + CoA + Hydracrylic acid  (cytosol)
   Genes: NC_011144_1_1884638_1883598

15. rxn02261, EC 3.1.2.4
   H2O + 3-Hydroxypropanoyl-CoA => 2 H+ + CoA + Hydracrylic acid  (cytosol)
   Genes: NC_011144_1_1884638_1883598

16. 2-methyl-branched-chain-acyl-CoA:NAD+ 2-oxidoreductase, EC 1.3.8.5, 1.3.1.52
   H+ + NADH + Tiglyl-CoA => NAD + 2-Methylbutyryl-CoA  (cytosol)
   Genes: NC_011144_1_2678619_2677486

17. 3-Hydroxy-2-methylpropanoyl-CoA hydrolase, EC 3.1.2.4
   H2O + 3-Hydroxyisobutyryl-CoA => 2 H+ + CoA + 3-Hydroxyisobutyrate  (cytosol)
   Genes: NC_011144_1_1884638_1883598

18. (S)-3-Hydroxyisobutyryl-CoA hydrolase, EC 3.1.2.4
   H2O + (S)-3-Hydroxyisobutyryl-CoA => H+ + CoA + 3-Hydroxyisobutyrate  (cytosol)
   Genes: NC_011144_1_1884638_1883598

19. 3-Hydroxy-2-methylpropanoyl-CoA hydrolase, EC 3.1.2.4
   H2O + 3-Hydroxyisobutyryl-CoA => 2 H+ + CoA + (2R)-3-hydroxy-2-methylpropanoate  (cytosol)
   Genes: NC_011144_1_1884638_1883598

20. 3-Hydroxy-2-methylpropanoate:NAD+ oxidoreductase, EC 1.1.1.35
   NAD + (2R)-3-hydroxy-2-methylpropanoate <=> H+ + NADH + (2S)-2-methyl-3-oxopropanoate  (cytosol)
   Genes: NC_011144_1_3649523_3651433 or NC_011144_1_1883576_1882701

21. (S)-Methylmalonate semialdehyde:NAD+ oxidoreductase (CoA-propanoylating), EC 1.2.1.27
   NAD + CoA + (2S)-2-methyl-3-oxopropanoate => CO2 + NADH + Propionyl-CoA  (cytosol)
   Genes: NC_011144_1_202662_204116 or NC_011144_1_2230148_2228694 or NC_011144_1_2827536_2826124 or NC_011144_1_3263137_3261725 or NC_011144_1_3468647_3470119